# Homologous recombination - Enterobacter ludwigii EN-119
KEGG pathway elg03440
Organism: Enterobacter ludwigii EN-119 (Prokaryotes > Bacteria > Enterobacteria > Enterobacter)
Projected from a reference pathway through KEGG orthologs, so not all of it need apply to this organism.
Class: Genetic Information Processing > Replication and repair

Homologous recombination (HR) is essential for the accurate repair of DNA double-strand breaks (DSBs), potentially lethal lesions. HR takes place in the late S-G2 phase of the cell cycle and involves the generation of a single-stranded region of DNA, followed by strand invasion, formation of a Holliday junction, DNA synthesis using the intact strand as a template, branch migration and resolution. It is investigated that RecA/Rad51 family proteins play a central role. The breast cancer susceptibility protein Brca2 and the RecQ helicase BLM (Bloom syndrome mutated) are tumor suppressors that maintain genome integrity, at least in part, through HR.

## Genes
BH714_21315: single-stranded-DNA-specific exonuclease RecJ [K07462; EC 3.1.-.-]
BH714_19145: ssDNA-binding protein [K03111]
BH714_15215: DNA replication/repair protein RecF [K03629]
BH714_13095: DNA repair protein RecO [K03584]
BH714_01085: recombination protein RecR [K06187]
BH714_22185: recombinase RecA [K03553]
BH714_14935: DNA polymerase I [K02335; EC 2.7.7.7]
BH714_09685: Holliday junction DNA helicase RuvA [K03550]
BH714_09680: Holliday junction DNA helicase RuvB [K03551; EC 5.6.2.4]
BH714_09690: crossover junction endodeoxyribonuclease RuvC [K01159; EC 3.1.21.10]
BH714_15605: ATP-dependent DNA helicase RecG [K03655; EC 5.6.2.4]
BH714_21670: exodeoxyribonuclease V subunit beta [K03582; EC 3.1.11.5]
BH714_21660: exodeoxyribonuclease V subunit gamma [K03583; EC 3.1.11.5]
BH714_21675: exodeoxyribonuclease V subunit alpha [K03581; EC 3.1.11.5]
BH714_18800: DNA polymerase III subunit alpha [K02337; EC 2.7.7.7]
BH714_15210: DNA polymerase III subunit beta [K02338; EC 2.7.7.7]
BH714_01075: DNA polymerase III subunit gamma/tau [K02343; EC 2.7.7.7]
BH714_02205: DNA polymerase III subunit delta [K02340; EC 2.7.7.7]
BH714_04560: DNA polymerase III subunit delta' [K02341; EC 2.7.7.7]
BH714_00080: DNA polymerase III subunit epsilon [K02342; EC 2.7.7.7]
BH714_09600: DNA polymerase III subunit theta [K02345; EC 2.7.7.7]
BH714_19720: DNA polymerase III subunit chi [K02339; EC 2.7.7.7]
BH714_17800: DNA polymerase III subunit psi [K02344; EC 2.7.7.7]
BH714_14595: primosomal protein N' [K04066; EC 5.6.2.4]
BH714_16665: primosomal replication protein N [K02686]
BH714_01060: primosomal replication protein N'' [K04067]
BH714_17715: primosomal protein DnaI [K02317]
